AGORA2 Mycoplasma hominis ATCC 23114: genome-scale metabolic model of Mycoplasma hominis ATCC 23114 (version 2.01)
AGORA2 reconstructs the metabolism of human-associated microbes: drafts from KBase/ModelSEED refined with the DEMETER pipeline (Heinken et al. 2023, PMID 36658342).

The model has 517 reactions, 499 metabolites and 190 genes. Metabolites by compartment: cytoplasm 391, extracellular 108.
Reactions are grouped by the subsystem they have in other AGORA2 strains.

Subsystems (reactions, genes):
- Exchange/demand reaction: 116, 100
- Transport, extracellular: 105, 10
- Glycerophospholipid metabolism: 74, 6
- Fatty acid synthesis: 50, 0
- Nucleotide interconversion: 34, 10
- Peptide metabolism: 18, 4
- Glycolysis/gluconeogenesis: 13, 10
- Pentose phosphate pathway: 10, 8
- Pyruvate metabolism: 7, 3
- NAD metabolism: 7, 5
- CoA synthesis: 6, 1
- Purine catabolism: 6, 2
- Vitamin B12 metabolism: 5, 0
- Arginine and proline metabolism: 5, 4
- Pyrimidine catabolism: 5, 3
- Nucleotide salvage pathway: 4, 3
- Methionine and cysteine metabolism: 4, 2
- Folate metabolism: 4, 1
- Valine, leucine, and isoleucine metabolism: 4, 0
- Alanine and aspartate metabolism: 3, 2
- Cell wall biosynthesis: 3, 2
- Thiamine metabolism: 3, 2
- Fatty acid oxidation: 2, 0
- Glutathione metabolism: 2, 4
- Glycine, serine, alanine, and threonine metabolism: 2, 1
- Pyrimidine synthesis: 2, 4
- Vitamin B6 metabolism: 2, 1
- Fructose and mannose metabolism: 2, 2
- Vitamin B2 metabolism: 2, 1
- Urea cycle: 2, 1
- Reactions with no subsystem: 2, 0
- Ubiquinone and other terpenoid-quinone biosynthesis: 1, 0
- Respiration: 1, 7
- Drug metabolism: 1, 1
- Others: 1, 1
- Galactose metabolism: 1, 0
- tRNA Charging: 1, 1
- Miscellaneous: 1, 0
- Glutamate metabolism: 1, 0
- Oxidative phosphorylation: 1, 1
- Propanoate metabolism: 1, 1
- Pentose and glucuronate interconversions: 1, 1
- ROS detoxification: 1, 1
- Sulfur metabolism: 1, 1

Biomass reaction biomass521: 0.0030965 10-Formyltetrahydrofolate + 0.0030965 2-Demethylmenaquinone 8 + 0.0030965 5-Methyltetrahydrofolate + 0.0030965 acyl carrier protein + 0.0030965 Adenosylcobalamin + 0.42793 L-alanine + 0.0030965 S-Adenosyl-L-methionine + 0.2467 L-arginine + 0.20083 L-asparagine + 0.20083 L-aspartate + 40.1102 ATP + 0.0030965 calcium(2+) + 0.0036122 cholesterol + 0.0030965 Chloride + 0.010648 cardiolipin (tetraoctadecanoyl, n-C18:0) + 0.010648 cardiolipin (14-methyl-hexadecanoyl, anteiso-C17) + 0.010648 cardiolipin (15-methyl-hexadecanoyl, iso-C17) + 0.0030965 Coenzyme A + 0.0030965 Co2+ + 0.084104 CTP + 0.0030965 Cu2+ + 0.076146 L-cysteine + 0.023358 dATP + 0.0086911 dCTP + 0.0086911 dGTP + DNA replication + 0.023358 dTTP + 0.0030965 Flavin adenine dinucleotide oxidized + 0.0030965 Fe2+ + 0.0030965 Fe3+ + 0.21909 L-glutamine + 0.21909 L-glutamate + 0.50987 Glycine + 0.0030965 Reduced glutathione + 0.13541 GTP + 35.5403 Water + 0.079264 L-histidine + 0.2418 L-isoleucine + 0.0030965 potassium + 0.37539 L-leucine + 0.28544 L-lysine + 0.1278 L-methionine + 0.0030965 magnesium + 0.0030965 Mn2+ + 0.0030965 Menaquinone 8 + 0.0030965 Nicotinamide adenine dinucleotide + 0.0030965 Nicotinamide adenine dinucleotide phosphate + 0.010648 phosphatidylethanolamine (dioctadecanoyl, n-C18:0) + 0.010648 Phosphatidylethanolamine (14-methyl-hexadecanoyl, anteiso-C17) + 0.010648 Phosphatidylethanolamine (15-methyl-hexadecanoyl, iso-C17) + 0.010648 Phosphatidylglycerol (dioctadecanoyl, n-C18:0) + 0.010648 Phosphatidylglycerol (14-methyl-hexadecanoyl, anteiso-C17) + 0.010648 Phosphatidylglycerol (15-methyl-hexadecanoyl, iso-C17) + 0.15452 L-phenylalanine + 0.0030965 Protoheme + 0.18435 L-proline + Protein biosynthesis + 0.0030965 Putrescine + 0.0030965 Pyridoxal 5-phosphate + 0.0030965 Ubiquinone-8 + 0.0030965 Riboflavin + RNA transcription + 0.17946 L-serine + 0.0030965 Siroheme + 0.0030965 sulfate + 0.0030965 Spermidine + 0.0030965 5,6,7,8-Tetrahydrofolate + 0.0030965 Thiamine diphosphate + 0.21107 L-threonine + 0.047202 L-tryptophan + 0.12068 L-tyrosine + 0.090832 UTP + 0.35223 L-valine + 0.0030965 Zinc => 40 ADP + 0.0030965 apoprotein + Produced biomass + 0.0030965 Cobinamide + 0.0030965 5,6-Dimethylbenzimidazole + 40 proton + 39.9969 hydrogenphosphate + 0.48462 Diphosphate